# Carbapenem biosynthesis - Cellulophaga baltica 18
KEGG pathway cbat00332
Organism: Cellulophaga baltica 18 (Prokaryotes > Bacteria > Bacteroidota > Cellulophaga)
Genes are placed on KEGG's reference pathway by orthology. The organism may not use every step.
Class: Metabolism > Biosynthesis of other secondary metabolites

[Reactions]
L-Glutamate => L-Glutamyl 5-phosphate. ATP + L-Glutamate <=> ADP + L-Glutamyl 5-phosphate (R00239, EC 2.7.2.11). Catalysed by glutamate 5-kinase: M666_02650.
L-Glutamyl 5-phosphate => L-Glutamate 5-semialdehyde. L-Glutamate 5-semialdehyde + Orthophosphate + NADP+ <=> L-Glutamyl 5-phosphate + NADPH + H+ (R03313, EC 1.2.1.41). Catalysed by glutamate-5-semialdehyde dehydrogenase: M666_02645.
